One subsystem of AGORA2 Streptococcus pneumoniae PNI0153, a genome-scale metabolic model of Streptococcus pneumoniae PNI0153, version 2.01: 7 reactions and 8 genes.

1. DCMP Deaminase, EC 3.5.4.12
   dCMP + H2O + H+ ⇌ dUMP + Ammonium  (cytosol)
   Genes: PNI0153_RS04390
   Rhea 22927; KEGG R01663; MetaNetX MNXR97185

2. Deoxycytidine Deaminase, EC 3.5.4.5
   Deoxycytidine + H2O + H+ → Deoxyuridine + Ammonium  (cytosol)
   Genes: PNI0153_RS05485 or PNI0153_RS03915
   Rhea 13436; KEGG R02485; MetaNetX MNXR97207

3. NAD dependent dihydoorotic acid dehydrogenase
   (S)-dihydroorotate + NAD+ → H+ + NADH + Orotate  (cytosol)
   Genes: 1159094.3.41_11.peg or 1159094.3.42_10.peg

4. DUTP Diphosphatase, EC 3.6.1.-, 3.6.1.23, 3.6.1.9
   dUTP + H2O → dUMP + H+ + Diphosphate  (cytosol)
   Genes: PNI0153_RS11610
   Rhea 10251; KEGG R02100; MetaNetX MNXR97822

5. Cytidine Deaminase, EC 3.5.4.5
   Cytidine + H2O + H+ → Ammonium + Uridine  (cytosol)
   Genes: PNI0153_RS03915 or PNI0153_RS05485
   Rhea 16072; KEGG R01878; MetaNetX MNXR97039

6. Pyrimidine-Nucleoside Phosphorylase (Uracil), EC 2.4.2.2, 2.4.2.3
   phosphate + Uridine ⇌ alpha-D-Ribose 1-phosphate + uracil  (cytosol)
   Genes: PNI0153_RS03925 or PNI0153_RS11840
   Rhea 24391; KEGG R01876; MetaNetX MNXR103377

7. pyrimidine nucleoside phosphorylase cytosine, EC 2.4.2.2
   cytosine + alpha-D-Ribose 1-phosphate ⇌ Cytidine + phosphate  (cytosol)
   Genes: PNI0153_RS03925
   MetaNetX MNXR4547

Genes: PNI0153_RS03915, PNI0153_RS05485, PNI0153_RS04390, 1159094.3.41_11.peg, 1159094.3.42_10.peg, PNI0153_RS11610, PNI0153_RS03925, PNI0153_RS11840

Subsystem: Pyrimidine catabolism